Biotin metabolism in Staphylococcus aureus subsp. aureus JH9
Subsystem of 359786.13 (emmamglass/PATHGENN), a genome-scale metabolic model of Staphylococcus aureus subsp. aureus JH9. It holds 6 reactions and 6 genes.
The model file names no subsystems; reactions are grouped by the subsystem or pathway that their identifiers have in BiGG, VMH, KEGG or MetaCyc, so a group may be only a fragment of its pathway.
Identifiers like sau:SA2211 are KEGG genes, often of other species, which seem to stand in for this genome's matching genes.

- Pimelate + ATP + CoA -> Pimeloyl-CoA + PPi + AMP + H+ in the cytosol. 6-Carboxyhyxanoate:CoA ligase (AMP-forming) (EC 6.2.1.14), encoded by sau:SA2211.
- L-Alanine + H+ + Pimeloyl-CoA <-> 8-Amino-7-oxononanoate + CoA + CO2 in the cytosol. 6-Carboxyhexanoyl-Coa:L-Alanine C-Carboxyhexanoyltransferase (Decarboxylating) (EC 2.3.1.47), encoded by suc:ECTR2_2283.
- S-Adenosyl-L-methionine + 8-Amino-7-oxononanoate <-> S-Adenosyl-4-methylthio-2-oxobutanoate + 7-8-Diaminononanoate in the cytosol. 7,8-diaminonanoate transaminase (EC 2.6.1.62), encoded by sau:SA2214.
- 7-8-Diaminononanoate + ATP + CO2 -> Dethiobiotin + ADP + Phosphate + 3 H+ in the cytosol. 7,8-Diaminononanoate:carbon-dioxide cyclo-ligase (EC 6.3.3.3), encoded by sau:SA2215 or sgl:SG1466.
- BIOT + ATP -> Biotinyl-5-AMP + PPi in the cytosol. Biotin:CoA ligase (AMP-forming) (EC 6.2.1.11, 6.3.4.10, 6.3.4.11), encoded by sau:SA1289.
- Apo-[carboxylase] + Biotinyl-5-AMP <-> AMP + 2 H+ + Holo-[carboxylase] in the cytosol. Biotinyl-5'-AMP:apo-[carboxylase] ligase (AMP-forming) (EC 6.3.4.10, 6.3.4.11, 6.3.4.15), encoded by sau:SA1289.